AGORA2 Peptoniphilus harei ERR2221371: Arginine and proline metabolism
Organism: Peptoniphilus harei ERR2221371
10 reactions and 12 genes.
Reactions are grouped by the subsystem they have in other AGORA2 strains.

1. 5-deoxyadenosine nuclosidase (5DOAN)
   5-Deoxyadenosine + H2O → 5-deoxyribose + Adenine  (cytoplasm)

2. allophanate hydrolase (ALPHNH), EC 3.5.1.54
   Allophanate + H2O + 3 H+ → 2 CO2 + 2 Ammonium  (cytoplasm)
   Genes: ERR2221371.contigs.RAST.CDS.943 and ERR2221371.contigs.RAST.CDS.944

3. arginine decarboxylase (ARGDC), EC 4.1.1.19
   L-arginine + H+ → agmatinium(2+) + CO2  (cytoplasm)
   Genes: ERR2221371.contigs.RAST.CDS.482

4. L-Erythro-4-Hydroxyglutamate:2-Oxoglutarate Aminotransferase (EHGLAT), EC 2.6.1.1
   2-Oxoglutarate + erythro-4-hydroxy-L-glutamate(1-) → 4-hydroxy-2-oxoglutarate(2-) + L-glutamate  (cytoplasm)
   Genes: ERR2221371.contigs.RAST.CDS.1549 or ERR2221371.contigs.RAST.CDS.1543 or ERR2221371.contigs.RAST.CDS.1483 or ERR2221371.contigs.RAST.CDS.284

5. glutamate 5-kinase (GLU5K), EC 2.7.2.11
   ATP + L-glutamate → ADP + L-Glutamate 5-phosphate  (cytoplasm)
   Genes: ERR2221371.contigs.RAST.CDS.567

6. Glutamate-5-semialdehyde dehydrogenase, reversible (G5SDr), EC 1.2.1.41
   L-Glutamate 5-phosphate + H+ + NADPH ⇌ L-Glutamate 5-semialdehyde + NADP+ + phosphate  (cytoplasm)
   Genes: ERR2221371.contigs.RAST.CDS.566

7. methylthioadenosine nucleosidase (MTAN), EC 3.2.2.16
   5-Methylthioadenosine + H2O → 5-Methylthio-D-ribose + Adenine  (cytoplasm)
   Genes: ERR2221371.contigs.RAST.CDS.269 and ERR2221371.contigs.RAST.CDS.269

8. ornithine cyclodeaminase (ORNCD), EC 4.3.1.12
   Ornithine → Ammonium + L-proline  (cytoplasm)
   Genes: ERR2221371.contigs.RAST.CDS.1825

9. L-ProlineNADP+ 5-oxidoreductase (P5CRyr), EC 1.5.1.2
   NADP+ + L-proline ⇌ 1-Pyrroline-5-carboxylate + 2 H+ + NADPH  (cytoplasm)
   Genes: ERR2221371.contigs.RAST.CDS.1750

10. L-ProlineNAD+ 5-Oxidoreductase (PRO1x), EC 1.5.1.2, 1.5.99.8
   NAD+ + L-proline → 1-Pyrroline-5-carboxylate + 2 H+ + NADH  (cytoplasm)
   Genes: ERR2221371.contigs.RAST.CDS.1750